AGORA2 Sarcina nov ERR2221241: Vitamin B2 metabolism
Organism: Sarcina nov ERR2221241
10 reactions and 10 genes.

- D-ribulose 5-phosphate(2-) → 3,4-dihydroxy-2-butanone 4-phosphate + Formate + H+ in the cytosol. 3,4-Dihydroxy-2-butanone-4-phosphate synthase (EC 4.1.99.12), encoded by ERR2221241.contigs.RAST.CDS.307 and ERR2221241.contigs.RAST.CDS.307.
- 4-(1-D-Ribitylamino)-5-aminouracil + 3,4-dihydroxy-2-butanone 4-phosphate → 6,7-Dimethyl-8-(1-D-ribityl)lumazine + 2 H2O + phosphate in the cytosol. riboflavin synthase (EC 2.5.1.9), encoded by ERR2221241.contigs.RAST.CDS.306.
- 2 6,7-Dimethyl-8-(1-D-ribityl)lumazine → 4-(1-D-Ribitylamino)-5-aminouracil + Riboflavin in the cytosol. riboflavin synthase (EC 2.5.1.9), encoded by ERR2221241.contigs.RAST.CDS.308.
- ATP + Riboflavin → ADP + FMN + H+ in the cytosol. Riboflavin Kinase (EC 2.7.1.26), encoded by ERR2221241.contigs.RAST.CDS.2361 and ERR2221241.contigs.RAST.CDS.2361.
- ATP + FMN + H+ → FAD + Diphosphate in the cytosol. FMN Adenylyltransferase (EC 2.7.7.2), encoded by ERR2221241.contigs.RAST.CDS.2361 and ERR2221241.contigs.RAST.CDS.2361.
- GTP + 3 H2O → 2,5-Diamino-6-hydroxy-4-(5-phosphoribosylamino)-pyrimidine + Formate + 2 H+ + Diphosphate in the cytosol. GTP cyclohydrolase II (EC 3.5.4.25), encoded by ERR2221241.contigs.RAST.CDS.307.
- 2,5-Diamino-6-hydroxy-4-(5-phosphoribosylamino)-pyrimidine + H2O + H+ → 5-Amino-6-(5-phosphoribosylamino)uracil + Ammonium in the cytosol. diaminohydroxyphosphoribosylaminopyrimidine deaminase (EC 3.5.4.26), encoded by ERR2221241.contigs.RAST.CDS.309 and ERR2221241.contigs.RAST.CDS.309.
- 5-Amino-6-(5-phosphoribosylamino)uracil + H+ + NADPH → 5-Amino-6-(5-phosphoribitylamino)uracil + NADP+ in the cytosol. 5-amino-6-(5-phosphoribosylamino)uracil reductase (EC 1.1.1.193), encoded by ERR2221241.contigs.RAST.CDS.309.
- ATP + GTP → AMP + Guanosine 3-diphosphate 5-triphosphate + H+ in the cytosol. GTP diphosphokinase (EC 2.7.6.5), encoded by ERR2221241.contigs.RAST.CDS.2621 or (ERR2221241.contigs.RAST.CDS.1485 or ERR2221241.contigs.RAST.CDS.1041).
- H2O + NMN → phosphate + N-Ribosylnicotinamide in the cytosol. 5-Nucleotidase (dTMP) (EC 3.1.3.35, 3.1.3.5, 3.1.3.89), encoded by ERR2221241.contigs.RAST.CDS.2634 or ERR2221241.contigs.RAST.CDS.2635.